One subsystem of iND750 (opencobra/m_model_collection), a genome-scale metabolic model of Saccharomyces cerevisiae S288C: 25 reactions and 24 genes.
The model file names no subsystems; reactions are grouped by the subsystem or pathway that their identifiers have in BiGG, VMH, KEGG or MetaCyc, so a group may be only a fragment of its pathway.

- Adenosine [extraorganism] + H+ [extraorganism] => H+ [cytosol] + Adenosine [cytosol]. adenosine transport in via proton symport, no gene assigned.
- H+ [extraorganism] + L-Asparagine [extraorganism] <=> L-Asparagine [cytosol] + H+ [cytosol]. L-asparagine reversible transport via proton symport, encoded by DIP5 [YPL265W] or GAP1 [YKR039W] or GNP1 [YDR508C] or AGP1 [YCL025C].
- L-Aspartate [extraorganism] + H+ [extraorganism] <=> H+ [cytosol] + L-Aspartate [cytosol]. L-aspartate reversible transport via proton symport, encoded by AGP3 [YFL055W] or DIP5 [YPL265W] or GAP1 [YKR039W].
- H+ [extraorganism] + Cytosine [extraorganism] => Cytosine [cytosol] + H+ [cytosol]. cytosine transport in via proton symport, encoded by TPN1 [YGL186C] or YER060W-A [YER060W__A] or FCY21 [YER060W] or FCY2 [YER056C].
- Cytidine [extraorganism] + H+ [extraorganism] => H+ [cytosol] + Cytidine [cytosol]. cytidine transport in via proton symport, no gene assigned.
- Ubiquinone-6 [mitochondria] + (S)-Dihydroorotate [cytosol] <=> Orotate [cytosol] + Ubiquinol-6 [mitochondria]. dihydoorotic acid (ubiquinone-6), encoded by URA1 [YKL216W].
- H+ [extraorganism] + Fumarate [extraorganism] <=> Fumarate [cytosol] + H+ [cytosol]. fumarate reversible transport via symport, no gene assigned.
- H+ [extraorganism] + D-Galactose [extraorganism] => D-Galactose [cytosol] + H+ [cytosol]. D-galactose transport in via proton symport, encoded by STL1 [YDR536W] or HXT14 [YNL318C] or GAL2 [YLR081W] or HXT11 [YOL156W] or HXT10 [YFL011W] or HXT9 [YJL219W].
- H+ [extraorganism] + L-Glutamate [extraorganism] <=> L-Glutamate [cytosol] + H+ [cytosol]. L-glutamate transport via proton symport, reversible, encoded by AGP1 [YCL025C] or AGP3 [YFL055W] or GAP1 [YKR039W] or STL1 [YDR536W] or DIP5 [YPL265W].
- L-Histidine [extraorganism] + H+ [extraorganism] <=> H+ [cytosol] + L-Histidine [cytosol]. L-histidine reversible transport via proton symport, encoded by AGP1 [YCL025C] or GAP1 [YKR039W] or HIP1 [YGR191W] or TAT1 [YBR069C].
- L-Isoleucine [extraorganism] + H+ [extraorganism] <=> H+ [cytosol] + L-Isoleucine [cytosol]. L-isoleucine reversible transport via proton symport, encoded by AGP1 [YCL025C] or GAP1 [YKR039W] or TAT1 [YBR069C] or BAP2 [YBR068C] or BAP3 [YDR046C].
- myo-Inositol [extraorganism] + H+ [extraorganism] => myo-Inositol [cytosol] + H+ [cytosol]. inositol transport in via proton symport, encoded by ITR1 [YDR497C] or ITR2 [YOL103W].
- Inosine [extraorganism] + H+ [extraorganism] => H+ [cytosol] + Inosine [cytosol]. inosine transport in via proton symport, no gene assigned.
- H+ [extraorganism] + L-Leucine [extraorganism] <=> L-Leucine [cytosol] + H+ [cytosol]. L-leucine reversible transport via proton symport, encoded by BAP3 [YDR046C] or GNP1 [YDR508C] or TAT1 [YBR069C] or BAP2 [YBR068C] or AGP1 [YCL025C] or GAP1 [YKR039W].
- H+ [extraorganism] + L-Malate [extraorganism] <=> L-Malate [cytosol] + H+ [cytosol]. L-malate reversible transport via proton symport, no gene assigned.
- L-Phenylalanine [extraorganism] + H+ [extraorganism] <=> H+ [cytosol] + L-Phenylalanine [cytosol]. L-phenylalanine reversible transport via proton symport, encoded by AGP1 [YCL025C] or GAP1 [YKR039W] or BAP3 [YDR046C] or TAT2 [YOL020W] or BAP2 [YBR068C].
- Riboflavin [extraorganism] + H+ [extraorganism] => H+ [cytosol] + Riboflavin [cytosol]. riboflavin transport in via proton symport, no gene assigned.
- H+ [extraorganism] + L-Serine [extraorganism] <=> L-Serine [cytosol] + H+ [cytosol]. L-serine reversible transport via proton symport, encoded by AGP1 [YCL025C] or AGP3 [YFL055W] or DIP5 [YPL265W] or GNP1 [YDR508C] or GAP1 [YKR039W].
- H+ [extraorganism] + Thymidine [extraorganism] => Thymidine [cytosol] + H+ [cytosol]. thymidine transport in via proton symport, no gene assigned.
- H+ [extraorganism] + L-Threonine [extraorganism] <=> L-Threonine [cytosol] + H+ [cytosol]. L-threonine reversible transport via proton symport, encoded by AGP1 [YCL025C] or TAT1 [YBR069C] or GAP1 [YKR039W] or GNP1 [YDR508C].
- L-Tryptophan [extraorganism] + H+ [extraorganism] <=> H+ [cytosol] + L-Tryptophan [cytosol]. L-tryptophan reversible transport via proton symport, encoded by TAT2 [YOL020W] or GAP1 [YKR039W] or TAT1 [YBR069C] or BAP2 [YBR068C] or BAP3 [YDR046C].
- tetradecanoate (n-C14:0) [extraorganism] => tetradecanoate (n-C14:0) [cytosol]. Tetradecanoate (n-C14:0) transport in via uniport, no gene assigned.
- L-Tyrosine [extraorganism] + H+ [extraorganism] <=> H+ [cytosol] + L-Tyrosine [cytosol]. L-tyrosine reversible transport via proton symport, encoded by BAP2 [YBR068C] or BAP3 [YDR046C] or TAT1 [YBR069C] or TAT2 [YOL020W] or AGP1 [YCL025C] or GAP1 [YKR039W].
- H+ [extraorganism] + Uracil [extraorganism] => H+ [cytosol] + Uracil [cytosol]. uracil transport in via proton symport, encoded by FUR4 [YBR021W].
- L-Valine [extraorganism] + H+ [extraorganism] <=> H+ [cytosol] + L-Valine [cytosol]. L-valine reversible transport via proton symport, encoded by BAP3 [YDR046C] or AGP1 [YCL025C] or GAP1 [YKR039W] or TAT1 [YBR069C] or BAP2 [YBR068C].

Genes: DIP5, GAP1, GNP1, AGP1, AGP3, TPN1, YER060W-A, FCY21, FCY2, URA1, STL1, HXT14, GAL2, HXT11, HXT10, HXT9, HIP1, TAT1, BAP2, BAP3, ITR1, ITR2, TAT2, FUR4

Subsystem: Transport